# Glycerolipid metabolism - Cyanobacterium sp. IPPAS B-1200
KEGG pathway cyr00561
Organism: Cyanobacterium sp. IPPAS B-1200 (Prokaryotes > Bacteria > Cyanobacteriota > Cyanobacterium)
The steps and any description are KEGG's general ones. This genome's genes are matched to them by orthology.
Only part of this genome's gene assignments is listed here.
Class: Metabolism > Lipid metabolism

## Reactions
  Glycerol => sn-Glycerol 3-phosphate. ATP + Glycerol <=> ADP + sn-Glycerol 3-phosphate (R00847, EC 2.7.1.30). Catalysed by glycerol kinase: glpK (A5482_007235).
  Acyl phosphate + sn-Glycerol 3-phosphate => 1-Acyl-sn-glycerol 3-phosphate. Acyl phosphate + sn-Glycerol 3-phosphate <=> 1-Acyl-sn-glycerol 3-phosphate + Orthophosphate (R12241, EC 2.3.1.275). Catalysed by acyl phosphate:glycerol-3-phosphate acyltransferase: plsY (A5482_013255).
  1,2-Diacyl-sn-glycerol => Phosphatidate. ATP + 1,2-Diacyl-sn-glycerol <=> ADP + Phosphatidate (R02240, EC 2.7.1.107). Catalysed by diacylglycerol kinase (ATP): A5482_011805.
  D-Glycerate => 3-Phospho-D-glycerate. ATP + D-Glycerate <=> ADP + 3-Phospho-D-glycerate (R01514, EC 2.7.1.31). Catalysed by D-glycerate 3-kinase: A5482_010910.
  Acyl-[acyl-carrier protein] => Acyl phosphate. Acyl-[acyl-carrier protein] + Orthophosphate <=> Acyl phosphate + Acyl-carrier protein (R12240, EC 2.3.1.274). Catalysed by phosphate acyltransferase: plsX (A5482_010275).
